One subsystem of Gut microbiome atlas model msp_1263c, a genome-scale metabolic model of Prevotella sp. UBA641 (metagenomic species pangenome msp_1263c): 8 reactions.
The model file names no subsystems; reactions are grouped by the subsystem or pathway that their identifiers have in BiGG, VMH, KEGG or MetaCyc, so a group may be only a fragment of its pathway.

1. 3beta-Hydroxyandrost-5-en-17-one 3-sulfate sulfohydrolase, EC 3.1.6.2
   H2O + Dehydroepiandrosterone sulfate => Sulfate + H+ + DHA  (cytosol)

2. Cholesterol-sulfate sulfohydrolase, EC 3.1.6.2
   Sulfate + Cholesterol <=> H2O + Cholesterol sulfate  (cytosol)

3. Pregnenolone-sulfate sulfohydrolase, EC 3.1.6.2
   Sulfate + Pregnenolone <=> H2O + Pregnenolone sulfate  (cytosol)

4. Estrone 3-sulfate sulfohydrolase, EC 3.1.6.1
   H2O + Estrone 3-sulfate => Sulfate + H+ + Estrone  (cytosol)

5. Cortolone:NAD+ oxidoreductase, EC 1.1.1.53
   NADH + H+ + Urocortisone => NAD + Cortolone  (cytosol)

6. Cortol:NAD+ oxidoreductase, EC 1.1.1.53
   NADH + H+ + Urocortisol => NAD + Cortol  (cytosol)

7. 3alpha,20alpha,21-Trihydroxy-5beta-pregnane-11-one:NAD+, EC 1.1.1.53
   NADH + H+ + 5beta-Pregnane-3alpha,21-diol-11,20-dione => NAD + 3alpha,20alpha,21-Trihydroxy-5beta-pregnane-11-one  (cytosol)

8. Pregnanediol:NAD+ oxidoreductase, EC 1.1.1.53
   NADH + H+ + 3alpha-Hydroxy-5beta-pregnane-20-one => NAD + Diol  (cytosol)

Subsystem: Steroid hormone biosynthesis